Betaproteobacteria_bacterium (AuReMe/HoloInteract): pentose phosphate pathway (non-oxidative branch) II
Organism: Betaproteobacteria bacterium
5 reactions and 8 genes.

1. class I fructose-bisphosphate aldolase
   D-sedoheptulose 1,7-bisphosphate <-> glycerone phosphate + D-erythrose 4-phosphate  (cytosol)
   Genes: (IPN24_10670) or (IPN24_08870)

2. transketolase
   D-erythrose 4-phosphate + D-xylulose 5-phosphate <-> β-D-fructofuranose 6-phosphate + D-glyceraldehyde 3-phosphate  (cytosol)
   Genes: (IPN24_06125) or (IPN24_06120) or (IPN24_08925) or (IPN24_08795)

3. transketolase
   D-sedoheptulose 7-phosphate + D-glyceraldehyde 3-phosphate <-> D-ribose 5-phosphate + D-xylulose 5-phosphate  (cytosol)
   Genes: (IPN24_06125) or (IPN24_06120) or (IPN24_08925) or (IPN24_08795)

4. ribose-5-phosphate isomerase RpiA
   D-ribose 5-phosphate <-> D-ribulose 5-phosphate  (cytosol)
   Genes: IPN24_06835

5. ribulose-phosphate 3-epimerase
   D-ribulose 5-phosphate <-> D-xylulose 5-phosphate  (cytosol)
   Genes: IPN24_19080